m9-EX_glc_e:7.44Context_Model (extrevaro/e-merlin): Transport, Outer Membrane Porin
Organism: Pseudomonas putida KT2440
52 reactions and 15 genes.
The model file names no subsystems; reactions are grouped by the subsystem or pathway that their identifiers have in BiGG, VMH, KEGG or MetaCyc, so a group may be only a fragment of its pathway.

1. Cisaconitat transport via diffusion extracellular to periplasm (ACONCtex)
   Cis-Aconitate [extracellular space] <=> Cis-Aconitate [periplasm]
   Genes: PP_1419 or PP_2058

2. L-arginine transport via diffusion (extracellular to periplasm) (ARGtex)
   L-Arginine [extracellular space] <=> L-Arginine [periplasm]
   Genes: PP_1206

3. Calcium (Ca+2) transport via diffusion (extracellular to periplasm) (CA2tex), EC 3.6.3.8
   Calcium [extracellular space] <=> Calcium [periplasm]

4. L-Cysteinylglycine transport via diffusion (extracellular to periplasm) (CGLYtex)
   Cys Gly C5H10N2O3S [extracellular space] <=> Cys Gly C5H10N2O3S [periplasm]
   Genes: PP_0883

5. Copper (Cu+2) transport via diffusion (extracellular to periplasm) (CU2tex)
   Copper [extracellular space] <=> Copper [periplasm]

6. Ethanesulfonate transport via diffusion (extracellular to periplasm) (ETHSO3tex)
   Ethanesulfonate [extracellular space] <=> Ethanesulfonate [periplasm]
   Genes: PP_0234

7. Iron (II) transport via diffusion (extracellular to periplasm) (FE2tex)
   Fe2+ [extracellular space] <=> Fe2+ [periplasm]

8. D-fructose transport via diffusion (extracellular to periplasm) (FRUtex)
   D-Fructose [extracellular space] <=> D-Fructose [periplasm]
   Genes: PP_1019 or PP_1445 or PP_3570

9. D-galacturonate transport via diffusion (extracellular to periplasm) (GALURtex)
   D-Galacturonate [extracellular space] <=> D-Galacturonate [periplasm]
   Genes: PP_1173

10. D-gluconate transport via diffusion (extracellular to periplasm) (GLCNtex)
   D-Gluconate [extracellular space] <=> D-Gluconate [periplasm]
   Genes: PP_1173

11. D-glucuronat transport via diffusion (extracellular to periplasm) (GLCURtex)
   D-Glucuronate [extracellular space] <=> D-Glucuronate [periplasm]
   Genes: PP_1173

12. Glucose transport via diffusion (extracellular to periplasm) (GLCtex)
   D-Glucose [extracellular space] <=> D-Glucose [periplasm]
   Genes: PP_1019 or PP_1445 or PP_3570

13. L-glutamine transport via diffusion (extracellular to periplasm) (GLNtex)
   L-Glutamine [extracellular space] <=> L-Glutamine [periplasm]
   Genes: PP_0883

14. L-glutamate transport via diffusion (extracellular to periplasm) (GLUtex)
   L-Glutamate [extracellular space] <=> L-Glutamate [periplasm]
   Genes: PP_0883

15. Glycolate transport via diffusion (extracellular to periplasm) (GLYCLTtex)
   Glycolate C2H3O3 [extracellular space] <=> Glycolate C2H3O3 [periplasm]

16. Glycerol transport via diffusion (extracellular to periplasm) (GLYCtex)
   Glycerol [extracellular space] <=> Glycerol [periplasm]
   Genes: PP_1019 or PP_1445

17. Glycine transport via diffusion (extracellular to periplasm) (GLYtex)
   Glycine [extracellular space] <=> Glycine [periplasm]
   Genes: PP_0883

18. H2O transport via diffusion (extracellular to periplasm) (H2Otex)
   H2O [extracellular space] <=> H2O [periplasm]
   Genes: PP_s0001

19. L-histidine transport via diffusion (extracellular to periplasm) (HIStex)
   L-Histidine [extracellular space] <=> L-Histidine [periplasm]
   Genes: PP_0799

20. Hexanoate transport via diffusion (extracellular to periplasm) (HXAtex)
   Hexanoate (n-C6:0) [extracellular space] => Hexanoate (n-C6:0) [periplasm]
   Genes: PP_1689

21. Proton transport via diffusion (extracellular to periplasm) (Htex)
   H+ [extracellular space] <=> H+ [periplasm]

22. Citrate transport via diffusion extracellular to periplasm (ICITtex)
   Isocitrate [extracellular space] <=> Isocitrate [periplasm]
   Genes: PP_1419 or PP_2058

23. Isethionate transport via diffusion (extracellular to periplasm) (ISETACtex)
   Isethionic acid [extracellular space] <=> Isethionic acid [periplasm]
   Genes: PP_0234

24. Potassium transport via diffusion (extracellular to periplasm) (Ktex)
   Potassium [extracellular space] <=> Potassium [periplasm]

25. L-alanyl-L-glutamate transport via diffusion (extracellular to periplasm) (LALALGLUtex)
   L-alanine-L-glutamate [extracellular space] <=> L-alanine-L-glutamate [periplasm]
   Genes: PP_0883

26. L-lysine transport via diffusion (extracellular to periplasm) (LYStex)
   L-Lysine [extracellular space] <=> L-Lysine [periplasm]
   Genes: PP_1206

27. Methanol transport via diffusion (extracellular to periplasm) (MEOHtex)
   Methanol [extracellular space] <=> Methanol [periplasm]
   Genes: PP_s0001

28. Magnesium (Mg+2) transport via diffusion (extracellular to periplasm) (MG2tex)
   Magnesium [extracellular space] <=> Magnesium [periplasm]

29. Manganese (Mn+2) transport via diffusion (extracellular to periplasm) (MNtex)
   Manganese [extracellular space] <=> Manganese [periplasm]

30. Methanesulfonate transport via diffusion (extracellular to periplasm) (MSO3tex)
   Methanesulfonate [extracellular space] <=> Methanesulfonate [periplasm]
   Genes: PP_0234

31. Nicotinic acid transport via diffusion (extracellular to periplasm) (NACtex)
   Nicotinate [extracellular space] <=> Nicotinate [periplasm]
   Genes: PP_3939

32. Sodium transport via diffusion (extracellular to periplasm) (NAtex)
   Sodium [extracellular space] <=> Sodium [periplasm]

33. Ammonia transport via diffusion (extracellular to periplasm) (NH4tex)
   Ammonium [extracellular space] <=> Ammonium [periplasm]

34. Nickel transport via diffusion (extracellular to periplasm) (NI2tex)
   Nickel [extracellular space] <=> Nickel [periplasm]

35. Oxygen transport via diffusion (extracellular to periplasm) (O2tex)
   O2 [extracellular space] <=> O2 [periplasm]
   Genes: PP_s0001

36. Octanoate transport via diffusion (extracellular to periplasm) (OCTAtex)
   Octanoate (n-C8:0) [extracellular space] => Octanoate (n-C8:0) [periplasm]
   Genes: PP_1689

37. Phosphate transport via diffusion (extracellular to periplasm) (PItex)
   Phosphate [extracellular space] <=> Phosphate [periplasm]
   Genes: PP_0037

38. L-Prolinylglycine transport via diffusion (extracellular to periplasm) (PROGLYtex)
   L-Prolinylglycine [extracellular space] <=> L-Prolinylglycine [periplasm]
   Genes: PP_0883

39. Quinate transport via diffusion (extracellular to periplasm) (QUIN2tex)
   Quinate [extracellular space] <=> Quinate [periplasm]
   Genes: PP_3570

40. Sulfate transport via diffusion (extracellular to periplasm) (SO4tex)
   Sulfate [extracellular space] <=> Sulfate [periplasm]

41. Sulfoaceate transport via diffusion (extracellular to periplasm) (SULFACtex)
   Sulfoacetate [extracellular space] <=> Sulfoacetate [periplasm]
   Genes: PP_0234

42. Taurine transport via diffusion (extracellular to periplasm) (TAURtex)
   Taurine C2H7NO3S [extracellular space] <=> Taurine C2H7NO3S [periplasm]
   Genes: PP_0234

43. L-tyrosine transport via diffusion (extracellular to periplasm) (TYRtex)
   L-Tyrosine [extracellular space] <=> L-Tyrosine [periplasm]
   Genes: PP_3630

44. Zinc (Zn+2) transport via diffusion (extracellular to periplasm) (Zn2tex)
   Zinc [extracellular space] <=> Zinc [periplasm]

45. Acetate transport via diffusion (extracellular to periplasm) (ACtex)
   Acetate [extracellular space] <=> Acetate [periplasm]

46. D-alanyl-D-alanine (DalaDala) transport via diffusion (extracellular to periplasm) (ALAALAtex)
   D-Alanyl-D-alanine [extracellular space] <=> D-Alanyl-D-alanine [periplasm]
   Genes: PP_0883

47. Butanesulfonate transport via diffusion (extracellular to periplasm) (BUTSO3tex)
   Butanesulfonate [extracellular space] <=> Butanesulfonate [periplasm]
   Genes: PP_0234

48. Citrate transport via diffusion (extracellular to periplasm) (CITtex)
   Citrate [extracellular space] <=> Citrate [periplasm]
   Genes: PP_1419 or PP_2058

49. Chloride (Cl-1) transport via diffusion (extracellular to periplasm) (CLtex)
   Chloride [extracellular space] <=> Chloride [periplasm]

50. CO2 transport via diffusion (extracellular to periplasm) (CO2tex)
   CO2 [extracellular space] <=> CO2 [periplasm]
   Genes: PP_s0001

51. Cobalt (Co+2) transport via diffusion (extracellular to periplasm) (COBALT2tex)
   Co2+ [extracellular space] <=> Co2+ [periplasm]

52. Decanoate transport via diffusion (extracellular to periplasm) (DCAtex)
   Decanoate (n-C10:0) [extracellular space] => Decanoate (n-C10:0) [periplasm]
   Genes: PP_1689

Genes: PP_1419, PP_2058, PP_1206, PP_0883, PP_0234, PP_1019, PP_1445, PP_3570, PP_1173, PP_s0001, PP_0799, PP_1689, PP_3939, PP_0037, PP_3630